cerevisiaeMod1aAccoa (notblank/Sacaromises-B-and-C), a genome-scale metabolic model of Saccharomyces cerevisiae S288C: subsystems with one or two reactions
The model file names no subsystems; reactions are grouped by the subsystem or pathway that their identifiers have in BiGG, VMH, KEGG or MetaCyc, so a group may be only a fragment of its pathway.

Propanoate metabolism
- 2 Hydroxybutyrate + NAD+ <-> 2-Oxobutanoate + H+ + NADH in the cytosol. 2 HydroxybutyrateNAD oxidoreductase (EC 1.1.1.27), no gene assigned.

Transport of unknown mechanism
- 4-Aminobenzoate [cytosol] <-> 4-Aminobenzoate [extracellular space]. 4 Aminobenzoate mitochondrial transport via diffusion, no gene assigned.

Lysine metabolism
- 2 Oxoadipate + L-Glutamate <-> L 2 Aminoadipate + 2-Oxoglutarate in the cytosol. 2 aminoadipate transaminase (EC 2.6.1.39), no gene assigned.

Fatty acid synthesis
- Acetyl-CoA + ATP + Bicarbonate <-> ADP + H+ + Malonyl CoA + Phosphate in the mitochondria. Acetyl Coa carboxylase  mitochondrial (EC 6.4.1.2), encoded by HFA1 [YMR207C].

Aminosugars metabolism
- Acetyl-CoA + D-Glucosamine 6-phosphate <-> N-Acetyl-D-glucosamine 6-phosphate + CoA + H+ in the cytosol. N acetylglucosamine 6 phosphate synthase (EC 2.3.1.4), encoded by GNA1 [YFL017C].
- N-Acetyl-D-glucosamine 6-phosphate <-> N-Acetyl-D-glucosamine 1-phosphate in the cytosol. Phosphoacetylglucosamine mutase (EC 5.4.2.3), encoded by PCM1 [YEL058W].

IMP Biosynthesis
- 5-amino-1-(5-phospho-D-ribosyl)imidazole + CO2 <-> 5-amino-1-(5-phospho-D-ribosyl)imidazole-4-carboxylate + H+ in the cytosol. Phosphoribosylaminoimidazole carboxylase (EC 4.1.1.21), encoded by ADE2 [YOR128C].

Arabinose Metabolism
- D Arabinose + NADP+ -> D Arabinono 1 4 lactone + H+ + NADPH in the cytosol. D arabinose 1 dehydrogenase  NADP (EC 1.1.1.117), encoded by ARA1 [YBR149W].
- D Arabinono 1 4 lactone + O2 <-> D erythro Ascorbate + Hydrogen peroxide in the cytosol. D arabinono 1 4 lactone oxidase (EC 1.1.3.37), encoded by ALO1 [YML086C].

Pentose and glucuronate interconversions
- L-Arabinose + H+ + NADPH -> L Arabinitol + NADP+ in the cytosol. Arabinose reductase (EC 1.1.1.2, 1.1.1.21), encoded by GRE3 [YHR104W].
- NAD+ + Xylitol -> H+ + NADH + D-Xylulose in the cytosol. Xylitol dehydrogenase  D xyulose forming (EC 1.1.1.14, 1.1.1.9), encoded by XYL2 [YLR070C].

Asparagine metabolism
- L-Asparagine + H2O -> L-Aspartate + Ammonium in the extracellular space. L asparaginase  extracellular (EC 3.5.1.1, 3.5.1.38, 3.5.5.4), encoded by ASP3-4 [YLR160C] or ASP3-3 [YLR158C] or ASP3-2 [YLR157C] or ASP3-1 [YLR155C].

Biomass and maintenance functions
- ATP + H2O -> ADP + H+ + Phosphate in the cytosol. ATP maintenance requirement (EC 3.6.1.15, 3.6.1.3, 3.6.1.5), no gene assigned.
- 1.1348 1 3 beta D Glucan + 0.4588 L-Alanine + 0.046 AMP + 0.1607 L-Arginine + 0.1017 L-Asparagine + 0.2975 L-Aspartate + 59.276 ATP + 0.0447 CMP + 0.0066 L-Cysteine + 0.0036 DAMP + 0.0024 DCMP + 0.0024 DGMP + 0.0036 DTMP + 0.0007 Ergosterol + 0.1054 L-Glutamine + 0.3018 L-Glutamate + 0.2904 Glycine + 0.5185 Glycogen + 0.046 GMP + 59.276 H2O + 0.0663 L-Histidine + 0.1927 L-Isoleucine + 0.2964 L-Leucine + 0.2862 L-Lysine + 0.8079 Mannan + 0.0507 L-Methionine + 6e-06 Phosphatidate yeast specific + 6e-05 Phosphatidylcholine yeast specific + 4.5e-05 Phosphatidylethanolamine yeast specific + 0.1339 L-Phenylalanine + 0.1647 L-Proline + 1.7e-05 Phosphatidylserine yeast specific + 5.3e-05 Phosphatidyl 1D myo inositol yeast specific + 0.00099 Riboflavin + 0.1854 L-Serine + 0.02 Sulfate + 0.1914 L-Threonine + 0.0234 Trehalose + 6.6e-05 Triglyceride yeast specific + 0.0284 L-Tryptophan + 0.102 L-Tyrosine + 0.0599 UMP + 0.2646 L-Valine + 0.0015 Zymosterol -> 59.276 ADP + 58.7 H+ + 59.305 Phosphate in the cytosol. Biomass SC5 notrace, no gene assigned.

Biotin metabolism
- ATP + Biotin + H+ -> Biotinyl 5 AMP + Diphosphate in the cytosol. Biotin acetyl CoA carboxylase ligase (EC 6.2.1.11, 6.3.4.10, 6.3.4.11), encoded by BPL1 [YDL141W].

Butanoate metabolism
- R R 2 3 Butanediol + NAD+ <-> R Acetoin + H+ + NADH in the cytosol. R R  butanediol dehydrogenase (EC 1.1.1.4), encoded by BDH1 [YAL060W].
- CO2 + H2O <-> H+ + Bicarbonate in the cytosol. HCO3 equilibration reaction (EC 4.2.1.1), no gene assigned.

Steroid biosynthesis
- Ergosta 5 7 22 24 28 tetraen 3beta ol + H+ + NADPH -> Ergosterol + NADP+ in the endoplasmic reticulum. C s24 sterol reductase  endoplamic reticular (EC 1.3.1.71), encoded by ERG4 [YGL012W].

ROS Detoxification
- 2 Hydrogen peroxide -> 2 H2O + O2 in the cytosol. Catalase (EC 1.11.1.21, 1.11.1.6), encoded by CTT1 [YGR088W].

Carnitine shuttle
- Acetyl-CoA + L-Carnitine <-> O Acetylcarnitine + CoA in the cytosol. Carnitine O acetyltransferase (EC 2.3.1.7), encoded by YAT1 [YAR035W] or YAT2 [YER024W].

Nucleotide Metabolism
- ATP + Ammonium + UTP -> ADP + CTP + 2 H+ + Phosphate in the cytosol. CTP synthase  NH3 (EC 6.3.4.2), encoded by URA7 [YBL039C] or URA8 [YJR103W].

Pyrimidine metabolism
- DCMP + H2O + H+ <-> DUMP + Ammonium in the cytosol. DCMP deaminase (EC 3.5.4.12), encoded by DCD1 [YHR144C].

Methane metabolism
- Formate + NAD+ -> CO2 + NADH in the cytosol. Formate dehydrogenase (EC 1.2.1.2), encoded by FDH1 [YOR388C] or FDH2 [YPL275W] or YPL276W.

Proline Metabolism
- L-Glutamate 5-semialdehyde <-> 1-Pyrroline-5-carboxylate + H2O + H+ in the mitochondria. L glutamate 5 semialdehyde dehydratase  reversible  mitochondrial, no gene assigned.
- L-Glutamate 5-semialdehyde + H2O + NADP+ -> L-Glutamate + 2 H+ + NADPH in the mitochondria. D1 pyrroline 5 carboxylate dehydrogenase  mitochondrial (EC 1.5.1.12), encoded by PUT2 [YHR037W].

Terpenoid backbone biosynthesis
- Geranylgeranyl diphosphate + Isopentenyl diphosphate -> All trans Pentaprenyl diphosphate + Diphosphate in the cytosol. Geranylgeranyltranstransferase (EC 2.5.1.81), no gene assigned.

GlycolysisGluconeogenesis
- ATP + D-Glucose -> ADP + Beta D glucose 6 phosphate + H+ in the cytosol. Glucokinase (EC 2.7.1.2), encoded by GLK1 [YCL040W].
- Dihydrolipoamide + NAD+ -> H+ + Lipoamide + NADH in the mitochondria. Glycine cleavage complex  lipoamide   mitochondrial (EC 1.8.1, 1.8.1.4), encoded by KGD1 [YIL125W] and KGD2 [YDR148C] and LPD1 [YFL018C].

Glutathione metabolism
- 2 Reduced glutathione + Hydrogen peroxide <-> Oxidized glutathione + 2 H2O in the cytosol. Glutathione peridoxase (EC 1.11.1.9), encoded by GRX2 [YDR513W] or GRX1 [YCL035C] or GPX2 [YBR244W] or HYR1 [YIR037W] or GPX1 [YKL026C].
- 2 Reduced glutathione + Hydrogen peroxide <-> Oxidized glutathione + 2 H2O in the mitochondria. Glutathione peroxidase  mitochondria (EC 1.11.1.9), encoded by GRX5 [YPL059W].

--
- CO2 + H2O <-> H+ + Bicarbonate in the nucleus. HCO3 equilibrium reaction  nuclear (EC 4.2.1.1), no gene assigned.

C5-Branched dibasic acid metabolism
- ATP + CoA + Itaconate <-> ADP + Itaconyl CoA + Phosphate in the mitochondria. Itaconate  CoA ligase  ADP forming   mitochondrial (EC 6.2.1.5), encoded by LSC2 [YGR244C] and LSC1 [YOR142W].

Nicotinate and nicotinamide metabolism
- H+ + Nicotinate + 5-Phospho-alpha-D-ribose 1-diphosphate -> Nicotinate D-ribonucleotide + Diphosphate in the cytosol. NAPRTase (rev) (EC 2.4.2.11), encoded by NPT1 [YOR209C].

TCA cycle
- ATP + Bicarbonate + Pyruvate -> ADP + H+ + Oxaloacetate + Phosphate in the cytosol. Pyruvate carboxylase (EC 6.4.1.1), encoded by PYC1 [YGL062W] or PYC2 [YBR218C].

Aromatic Compounds Degradation, Phenylacetyl CoA Catabolom
- H+ + Phenylpyruvate -> CO2 + Phenylacetaldehyde in the cytosol. Phenylpyruvate decarboxylase (EC 4.1.1.-, 4.1.1.43), encoded by PDC1 [YLR044C] or PDC5 [YLR134W] or PDC6 [YGR087C] or ARO10 [YDR380W].

Vitamin B6 metabolism
- O2 + Pyridoxine <-> Hydrogen peroxide + Pyridoxal in the cytosol. Pyridoxine oxidase (EC 1.1.3.12, 1.4.3.5), encoded by PDX3 [YBR035C].

Pyridoxine Metabolism
- 2 H2O + Ammonium + 0.5 O2 + Pyridoxal <-> 2 Hydrogen peroxide + Pyridoxamine in the cytosol. Pyridoxal oxidase (EC 1.4.3.5), encoded by PDX3 [YBR035C].

D-Alanine metabolism
- H+ [cytosol] + Pyruvate [cytosol] <-> H+ [peroxisome/glyoxysome] + Pyruvate [peroxisome/glyoxysome]. Pyruvate peroxisomal transport via proton symport, no gene assigned.

Cofactor and Prosthetic Group Metabolism
- Hydrogen peroxide + Reduced thioredoxin -> 2 H2O + Oxidized thioredoxin in the cytosol. Hydrogen peroxide reductase (thioredoxin) (EC 1.11.1.15, 1.11.1.16), encoded by (TRX1 [YLR043C] and TSA2 [YDR453C]) or (TRX2 [YGR209C] and TSA2 [YDR453C]).

Xylose Metabolism
- H+ + NADPH + D-Xylose -> NADP+ + Xylitol in the cytosol. Xylose reductase (EC 1.1.1.21, 1.1.1.307), encoded by GRE3 [YHR104W].